AGORA2 Escherichia coli O25b H4 ST131 str EC958: Pyrimidine catabolism
Organism: Escherichia coli O25b H4 ST131 str EC958
12 reactions and 8 genes.

1. Cytosine Deaminase (CSND), EC 3.5.4.1
   cytosine + H2O + H+ -> Ammonium + uracil  (cytosol)
   Genes: EC958_RS01860

2. Pyrimidine-Nucleoside Phosphorylase (Uracil) (PYNP2r), EC 2.4.2.2, 2.4.2.3
   phosphate + Uridine <-> alpha-D-Ribose 1-phosphate + uracil  (cytosol)
   Genes: EC958_RS22045

3. DUTP Diphosphatase (DUTPDP), EC 3.6.1.-, 3.6.1.23, 3.6.1.9
   dUTP + H2O -> dUMP + H+ + Diphosphate  (cytosol)
   Genes: EC958_RS20610

4. 5-Nucleotidase (dUMP) (NTD1), EC 3.1.3.5, 3.1.3.89
   dUMP + H2O -> Deoxyuridine + phosphate  (cytosol)
   Genes: (EC958_RS02505 or EC958_RS22635) or EC958_RS15275

5. 5-Methylcytosine aminohydrolase (MCSNAH1r), EC 3.5.4.1
   5-Methylcytosine + H2O + H+ -> Ammonium + Thymine  (cytosol)
   Genes: EC958_RS01860

6. Thymidine Phosphorylase (TMDPP), EC 2.4.2.2, 2.4.2.4
   phosphate + Thymidine <-> 2-Deoxy-D-ribose 1-phosphate + Thymine  (cytosol)
   Genes: EC958_RS25460

7. 5-Nucleotidase (UMP) (NTD2), EC 3.1.3.5
   H2O + UMP -> phosphate + Uridine  (cytosol)
   Genes: EC958_RS22635 or EC958_RS02505

8. 5-Nucleotidase (dCMP) (NTD3), EC 3.1.3.5, 3.1.3.89
   dCMP + H2O -> Deoxycytidine + phosphate  (cytosol)
   Genes: EC958_RS22635 or EC958_RS02505

9. Deoxycytidine Deaminase (DCYTD), EC 3.5.4.5
   Deoxycytidine + H2O + H+ -> Deoxyuridine + Ammonium  (cytosol)
   Genes: EC958_RS12515

10. 5-Nucleotidase (CMP) (NTD4), EC 3.1.3.5, 3.1.3.91
   CMP + H2O -> Cytidine + phosphate  (cytosol)
   Genes: EC958_RS22635 or EC958_RS02505

11. Cytidine Deaminase (CYTD), EC 3.5.4.5
   Cytidine + H2O + H+ -> Ammonium + Uridine  (cytosol)
   Genes: EC958_RS12515

12. 5-Nucleotidase (dTMP) (NTD5), EC 3.1.3.35, 3.1.3.5, 3.1.3.89
   dTMP + H2O -> phosphate + Thymidine  (cytosol)
   Genes: EC958_RS02505 or EC958_RS22635

Genes: EC958_RS01860, EC958_RS12515, EC958_RS20610, EC958_RS02505, EC958_RS22635, EC958_RS15275, EC958_RS22045, EC958_RS25460